Taurine and hypotaurine metabolism in Ligilactobacillus salivarius
Subsystem of Lactobacillus salivarius strain KLF004 (Tjmoutinho/Lactobacillus), a genome-scale metabolic model of Ligilactobacillus salivarius. It holds 3 reactions and 5 genes.
The model file names no subsystems; reactions are grouped by the subsystem or pathway that their identifiers have in BiGG, VMH, KEGG or MetaCyc, so a group may be only a fragment of its pathway.

1. ATP:acetate phosphotransferase (rxn00225_c), EC 2.7.2.1, 2.7.2.15
   ATP + Acetate <=> ADP + Acetylphosphate  (cytosol)
   Genes: 1624__SBML_DOTZSBML_DOT__peg_._1308 or 1624__SBML_DOTZSBML_DOT__peg_._1553

2. acetyl-CoA:phosphate acetyltransferase (rxn00173_c), EC 2.3.1.8
   Phosphate + Acetyl-CoA <=> CoA + Acetylphosphate  (cytosol)
   Genes: 1624__SBML_DOTZSBML_DOT__peg_._1192

3. L-arginine:taurine amidinotransferase (rxn14301_c), EC 2.1.4.1
   L-Arginine + Taurine <=> Ornithine + Taurocyamine  (cytosol)
   Genes: 1624__SBML_DOTZSBML_DOT__peg_._560 or 1624__SBML_DOTZSBML_DOT__peg_._889